One subsystem of Gut microbiome atlas model msp_0040, a genome-scale metabolic model of Bacteroides massiliensis (metagenomic species pangenome msp_0040): 15 reactions.
The model file names no subsystems; reactions are grouped by the subsystem or pathway that their identifiers have in BiGG, VMH, KEGG or MetaCyc, so a group may be only a fragment of its pathway.

reaction | equation | compartment | EC | gene rule | PMID
alpha-D-Glucose:NADP+ 1-oxidoreductase | NADPH + D-Glucose + H+ => NADP + Sorbitol | cytosol | 1.1.1.21 | - | -
D-Glucitol:NAD+ 2-oxidoreductase | NAD + Sorbitol <=> NADH + H+ + D-Fructose | cytosol | 1.1.1.14, 1.1.1.15 | - | -
D-Mannose 6-phosphate 1,6-phosphomutase | D-mannose-6-phosphate <=> D-Mannose1-phosphate | cytosol | 5.4.2.8 | - | -
GTP:alpha-D-mannose-1-phosphate guanylyltransferase | GTP + D-Mannose1-phosphate <=> PPi + GDP-mannose | cytosol | 2.7.7.13 | - | -
GDPmannose 4,6-hydro-lyase | GDP-mannose => H2O + GDP-4-dehydro-D-rhamnose | cytosol | 4.2.1.47 | - | -
GDP-L-fucose:NADP+ 4-oxidoreductase (3,5-epimerizing) | NADPH + H+ + GDP-4-dehydro-D-rhamnose => NADP + GDP-L-fucose | cytosol | 1.1.1.271 | - | -
ATP:D-fructose-1-phosphate 6-phosphotransferase | ATP + D-fructose-1-phosphate => ADP + D-fructose-1,6-bisphosphate | cytosol | 2.7.1.56 | - | -
D-Fructose 1-phosphate D-glyceraldehyde-3-phosphate-lyase | D-fructose-1-phosphate => Glycerone-phosphate + D-Glyceraldehyde | cytosol | 4.1.2.13 | - | -
L-Fuculose-1-phosphate lactaldehyde-lyase | L-Fuculose1-phosphate <=> Glycerone-phosphate + L-Lactaldehyde | cytosol | 4.1.2.17 | - | -
L-Rhamnulose-1-phosphate lactaldehyde-lyase | L-Rhamnulose 1-phosphate <=> Glycerone-phosphate + L-Lactaldehyde | cytosol | 4.1.2.19 | - | -
ATP:D-glyceraldehyde 3-phosphotransferase | ATP + D-Glyceraldehyde => ADP + Glyceraldehyde3-phosphate | cytosol | 2.7.1.28 | - | -
ATP:L-rhamnulose 1-phosphotransferase | ATP + L-Rhamnulose <=> ADP + L-Rhamnulose 1-phosphate | cytosol | 2.7.1.5 | - | -
ATP:6-deoxy-L-galactose 1-phosphotransferase | ATP + L-Fucose <=> ADP + L-Fucose 1-phosphate | cytosol | 2.7.1.52 | - | -
L-Fucose ketol-isomerase | L-Fucose <=> L-Fuculose | cytosol | 5.3.1.25 | - | -
ATP:L-fuculose 1-phosphotransferase | ATP + L-Fuculose => ADP + L-Fuculose1-phosphate | cytosol | 2.7.1.51 | - | -

Subsystem: Fructose and mannose metabolism